firefly bioluminescence in an organism or community that the file does not name
Subsystem of LPlantarum (Anna-cell/mimeco), a genome-scale metabolic model of an organism or community that the file does not name. It holds 15 reactions and 1 gene.

reaction | equation | compartment | EC | gene rule | PMID
rxn00020_c0: cellobiose glucohydrolase | H2O + CELB → 2 beta-D-Glucose | cytosol | 3.2.1.21 | WP_003641574.1 | -
rxn00222_c0: cellobiose glucohydrolase | H2O + CELB → 2 D-Glucose | cytosol | 3.2.1.21 | WP_003641574.1 | -
rxn09978_c0: beta-glucosidase (methyl-alpha-D-glucoside) | H2O + alpha-Methyl-D-glucoside ⇌ D-Glucose + Methanol | cytosol | 3.2.1.21 | WP_003641574.1 | -
rxn09979_c0: beta-glucosidase | H2O + beta-Methylglucoside ⇌ D-Glucose + Methanol | cytosol | 3.2.1.21 | WP_003641574.1 | -
rxn03402_c0: beta-D-Glucosyl-2-coumarinate glucohydrolase | H2O + beta-D-Glucosyl-2-coumarinate → D-Glucose + 2-Coumarinate | cytosol | 3.2.1.21 | WP_003641574.1 | -
rxn06403_c0: D-Glucoside glucohydrolase | H2O + D-Glucoside → D-Glucose + ROH | cytosol | 3.2.1.21 | WP_003641574.1 | -
rxn06823_c0: Cyanoglycoside glucohydrolase | H2O + Cyanoglycoside → D-Glucose + Cyanohydrin | cytosol | 3.2.1.21 | WP_003641574.1 | -
rxn15007_c0: cellobiose glucohydrolase | H2O + beta-Cellobiose → 2 beta-D-Glucose | cytosol | 3.2.1.21 | WP_003641574.1 | -
rxn15033_c0: cellobiose glucohydrolase | H2O + alpha-Cellobiose → 2 ALPHA-D-GLUCOSE | cytosol | 3.2.1.21 | WP_003641574.1 | -
rxn15501_c0: Cyanoglycoside glucohydrolase | H2O + Cyanoglycoside → beta-D-Glucose + Cyanohydrin | cytosol | 3.2.1.21 | WP_003641574.1 | -
rxn15502_c0: Cyanoglycoside glucohydrolase | H2O + Cyanoglycoside → Cyanohydrin + ALPHA-D-GLUCOSE | cytosol | 3.2.1.21 | WP_003641574.1 | -
rxn15505_c0: beta-D-Glucosyl-2-coumarinate glucohydrolase | H2O + beta-D-Glucosyl-2-coumarinate → beta-D-Glucose + 2-Coumarinate | cytosol | 3.2.1.21 | WP_003641574.1 | -
rxn15506_c0: beta-D-Glucosyl-2-coumarinate glucohydrolase | H2O + beta-D-Glucosyl-2-coumarinate → 2-Coumarinate + ALPHA-D-GLUCOSE | cytosol | 3.2.1.21 | WP_003641574.1 | -
rxn15575_c0: 1,4-beta-D-Glucan glucohydrolase | H2O + Cellulose → beta-D-Glucose | cytosol | 3.2.1.21 | WP_003641574.1 | -
rxn90112_c0: Extracellular cellulose degradation | 499 H2O + Cellulose-e0 → 500 D-Glucose | extracellular space | 3.2.1.21 | WP_003641574.1 | -